Sulfur metabolism in Methylocystis parvus
Subsystem of Methylocystis_parvus (xinlia/BuildGEM), a genome-scale metabolic model of Methylocystis parvus. It holds 3 reactions and 1 gene.
The model file names no subsystems; reactions are grouped by the subsystem or pathway that their identifiers have in BiGG, VMH, KEGG or MetaCyc, so a group may be only a fragment of its pathway.

1. adenosine 3 5 bisphosphate sulfite oxidized thioredoxin oxidoreductase 3 phosphoadenosine 5 phosphosulfate forming (rxn05239_c0), EC 1.8.4.8
   3-phosphoadenylylsulfate + trdrd → Adenosine 3-5-bisphosphate + H+ + Sulfite + trdox  (cytosol_0)

2. hydrogen-sulfide:NADP+ oxidoreductase (rxn00623_c0), EC 1.8.1.2, 1.8.2.2
   3 H2O + 3 NADP + H2S ⇌ 3 NADPH + 3 H+ + Sulfite  (cytosol_0)

3. thiosulfate:cyanide sulfurtranserase (rxn01416_c0), EC 2.8.1.1
   HCN + H2S2O3 ⇌ H+ + Sulfite + Thiocyanate  (cytosol_0)
   Genes: 6666666.378008.peg.541